Glycine, serine and threonine metabolism in Gordonia bronchialis (strain ATCC 25592 / DSM 43247 / JCM 3198 / NCTC 10667)
Subsystem of Path2Models BMID000000140559, a genome-scale metabolic model of Gordonia bronchialis (strain ATCC 25592 / DSM 43247 / JCM 3198 / NCTC 10667). It holds 35 reactions and 73 genes.
The model assigns no subsystems; reactions are grouped by the KEGG pathway of their KEGG reaction, so a group may be only a fragment of its pathway. Arrows are two-way because the pipeline did not curate directions.

reaction | equation | compartment | EC | gene rule | PMID
MNXR11716_i: Ectoine hydro-lyase | H2O + ectoine zwitterion <-> N(4)-acetyl-L-2,4-diaminobutyric acid zwitterion | intracellular | 4.2.1.108 | Gbro_2064 or MetaCyc_GHJF_2093_MONOMER | -
MNXR17043_i: L-2,4-diaminobutyrate acetyltransferase | H(+) + CoA + N(4)-acetyl-L-2,4-diaminobutyric acid zwitterion <-> acetyl-CoA(4-) + L-2,4-diazaniumylbutyrate | intracellular | 2.3.1.178 | Gbro_2066 or MetaCyc_GHJF_2095_MONOMER | -
MNXR30981_i: L-2,4-diaminobutyrate:2-oxoglutarate 4-aminotransferase | 2-oxoglutarate + L-2,4-diazaniumylbutyrate <-> L-aspartate 4-semialdehyde + L-glutamate | intracellular | 2.6.1.-, 2.6.1.76 | Gbro_2065 or MetaCyc_GHJF_2094_MONOMER | -
MNXR832_i: L-Aspartate-4-semialdehyde:NADP+ oxidoreductase (phosphorylating) | H(+) + 4-phosphonato-L-aspartic acid(2-) + NADPH <-> L-aspartate 4-semialdehyde + NADP(+) + phosphate | intracellular | 1.2.1.11 | Gbro_0463 or MetaCyc_GHJF_472_MONOMER | -
MNXR3044_i: L-Homoserine:NAD+ oxidoreductase | H(+) + NADH(2-) + L-aspartate 4-semialdehyde <-> L-homoserine zwitterion + NAD(+) | intracellular | 1.1.1.3 | Gbro_1901 | -
MNXR3047_i: ATP:L-homoserine O-phosphotransferase | H(+) + O-phosphonato-L-homoserine(2-) + ADP <-> ATP + L-homoserine zwitterion | intracellular | 2.7.1.39 | Gbro_1903 or MetaCyc_GHJF_1923_MONOMER | -
MNXR3045_i: L-homoserine:NADP+ oxidoreductase | H(+) + L-aspartate 4-semialdehyde + NADPH <-> L-homoserine zwitterion + NADP(+) | intracellular | 1.1.1.3 | Gbro_1901 or MetaCyc_GHJF_2757_MONOMER or MetaCyc_GHJF_1921_MONOMER | -
MNXR947_i: p-Cumic alcohol:NADP+ oxidoreductase | H2O + betaine aldehyde + NADP(+) <-> 2 H(+) + betaine + NADPH | intracellular | 1.2.1.8 | Gbro_0856 | -
MNXR946_i: p-cumic alcohol:NAD+ oxidoreductase | H2O + betaine aldehyde + NAD(+) <-> 2 H(+) + NADH(2-) + betaine | intracellular | 1.2.1.3, 1.2.1.8 | Gbro_0856 or MetaCyc_GHJF_240_MONOMER or MetaCyc_GHJF_863_MONOMER or MetaCyc_GHJF_965_MONOMER | -
MNXR949_i: Trimethylaminoacetate:L-homosysteine S-methyltransferase | homocysteine zwitterion + betaine <-> N,N-dimethylglycine zwitterion + L-methionine zwitterion | intracellular | 2.1.1.5 | Gbro_2445 | -
MNXR4184_i: 3-Phospho-D-glycerate:NAD+ 2-oxidoreductase | H(+) + NADH(2-) + 3-phospho-hydroxypyruvate <-> 3-phospho-D-glycerate + NAD(+) | intracellular | 1.1.1.95 | Gbro_3225 or MetaCyc_GHJF_3263_MONOMER | -
MNXR4195_i: 2-Phospho-D-glycerate 2,3-phosphomutase | 3-phospho-D-glycerate <-> 2-phospho-D-glycerate | intracellular | 5.4.2.1, 5.4.2.4 | Gbro_0176 or Gbro_0994 or Gbro_1642 or Gbro_3094 or Gbro_3192 or MetaCyc_GHJF_179_MONOMER or MetaCyc_GHJF_1042_MONOMER or MetaCyc_GHJF_1661_MONOMER or MetaCyc_GHJF_1824_MONOMER or MetaCyc_GHJF_2472_MONOMER or MetaCyc_GHJF_3127_MONOMER or MetaCyc_GHJF_3228_MONOMER or MetaCyc_GHJF_3950_MONOMER or MetaCyc_GHJF_4557_MONOMER | -
MNXR2756_i: ATP:(R)-glycerate 3-phosphotransferase | H(+) + 3-phospho-D-glycerate + ADP <-> D-glycerate + ATP | intracellular | 2.7.1.31 | Gbro_3065 or MetaCyc_GHJF_3097_MONOMER | -
MNXR2572_i: dihydrolipoylprotein:NAD+ oxidoreductase | H(+) + NADH(2-) + lipoylprotein <-> dihydrolipoylprotein + NAD(+) | intracellular | 1.8.1.4 | Gbro_0745 or Gbro_1792 or Gbro_4489 | -
MNXR55550_i: S-aminomethyldihydrolipoylprotein:(6S)-tetrahydrofolate aminomethyltransferase (ammonia-forming) | NH4(+) + dihydrolipoylprotein + (6R)-5,10-methylenetetrahydrofolate <-> (6S)-5,6,7,8-tetrahydrofolate + S(8)-aminomethyldihydrolipoylprotein | intracellular | 2.1.2.10 | Gbro_3071 or Gbro_1663 | -
MNXR55549_i: glycine:lipoylprotein oxidoreductase (decarboxylating and acceptor-aminomethylating) | CO(2) + S(8)-aminomethyldihydrolipoylprotein <-> glycine + lipoylprotein | intracellular | 1.4.4.2 | Gbro_2769 | -
MNXR4772_i: sarcosine:oxygen oxidoreductase (demethylating) | H2O + sarcosine + dioxygen <-> hydrogen peroxide + glycine + formaldehyde | intracellular | 1.5.3.1 | Gbro_4607 | -
MNXR59169_i: sarcosine:electron-transfer flavoprotein oxidoreductase (demethylating) | H2O + Electron-transferring flavoprotein + sarcosine <-> a reduced electron-transfer flavoprotein + glycine + formaldehyde | intracellular | 1.5.8.3 | Gbro_4607 | -
MNXR2619_i: 5,10-Methylenetetrahydrofolate:glycine hydroxymethyltransferase | (6R)-5,10-methylenetetrahydrofolate + H2O + glycine <-> L-serine + (6S)-5,6,7,8-tetrahydrofolate | intracellular | 2.1.2.1 | Gbro_1663 or Gbro_3071 or MetaCyc_GHJF_1682_MONOMER or MetaCyc_GHJF_1932_MONOMER | -
MNXR1363_i: L-serine hydro-lyase (adding homocysteine; L-cystathionine-forming) | H2O + L-cystathionine dizwitterion <-> homocysteine zwitterion + L-serine | intracellular | 4.2.1.22 | Gbro_1617 or MetaCyc_GHJF_1636_MONOMER or MetaCyc_GHJF_1990_MONOMER | -
MNXR4486_i: O-phospho-L-serine phosphohydrolase | H2O + O-phospho-L-serine <-> L-serine + phosphate | intracellular | 3.1.3.2, 3.1.3.26, 3.1.3.3, 3.1.3.8 | Gbro_3280 or MetaCyc_GHJF_3318_MONOMER | -
MNXR4812_i: L-serine ammonia-lyase | NH4(+) + pyruvate <-> L-serine | intracellular | 4.2.1.13, 4.3.1.15, 4.3.1.17, 4.3.1.19 | Gbro_1619 or Gbro_1756 or Gbro_2990 | -
MNXR58187_i: CDP-diacylglycerol:L-serine 3-phosphatidyltransferase | H(+) + CMP + 3-sn-phosphatidyl-L-serine <-> a CDP-diacylglycerol + L-serine | intracellular | 2.7.8.8 | Gbro_0675 or MetaCyc_GHJF_686_MONOMER | -
MNXR5139_i: L-serine hydro-lyase [adding 1-C-(indol-3-yl)glycerol 3-phosphate; L-tryptophan and glyceraldehyde-3-phosphate-forming] | H2O + D-glyceraldehyde 3-phosphate + L-tryptophan zwitterion <-> L-serine + (1S,2R)-1-C-(indol-3-yl)glycerol 3-phosphate(2-) | intracellular | 4.2.1.20 | Gbro_2946 or Gbro_2947 or Gbro_4783 or MetaCyc_GHJF_2979_MONOMER or MetaCyc_GHJF_4824_MONOMER | -
MNXR35532_i: L-serine hydro-lyase (adding hydrogen sulfide, L-cysteine-forming) | H2O + L-cysteine zwitterion <-> H(+) + L-serine + hydrogen sulfide | intracellular | 4.2.1.22, 4.4.1.1 | Gbro_1617 | -
MNXR5465_i: L-Serine:glyoxylate aminotransferase | L-serine + glyoxylate <-> glycine + 3-hydroxypyruvate | intracellular | 2.6.1.45 | Gbro_1663 | -
MNXR2774_i: glycine:oxygen oxidoreductase (deaminating) | H2O + glycine + dioxygen <-> NH4(+) + hydrogen peroxide + glyoxylate | intracellular | 1.4.3.19, 1.4.3.3 | MetaCyc_GHJF_4432_MONOMER | -
MNXR5058_i: L-threonine ammonia-lyase (2-oxobutanoate-forming) | NH4(+) + 2-oxobutanoate <-> L-threonine zwitterion | intracellular | 4.3.1.19 | Gbro_1619 or Gbro_1756 or Gbro_2990 or MetaCyc_GHJF_1638_MONOMER or MetaCyc_GHJF_3022_MONOMER | -
MNXR5064_i: O-phospho-L-homoserine phosphate-lyase (adding water;L-threonine-forming) | O-phosphonato-L-homoserine(2-) + H2O <-> L-threonine zwitterion + phosphate | intracellular | 4.2.3.1, 4.2.99.2 | Gbro_1902 or Gbro_4648 or MetaCyc_GHJF_1922_MONOMER | -
MNXR5057_i: L-threonine:NAD+ oxidoreductase | 2 H(+) + NADH(2-) + L-2-amino-3-oxobutanoate <-> L-threonine zwitterion + NAD(+) | intracellular | 1.1.1.103 | - | -
MNXR314_i: aminoacetone:oxygen oxidoreductase(deaminating) | NH4(+) + hydrogen peroxide + methylglyoxal <-> ammonioacetone + H2O + dioxygen | intracellular | 1.4.3.21, 1.4.3.4 | Gbro_2005 | -
MNXR1358_i: L-cystathionine cysteine-lyase (deaminating; 2-oxobutanoate-forming) | H2O + L-cystathionine dizwitterion <-> NH4(+) + 2-oxobutanoate + L-cysteine zwitterion | intracellular | 4.4.1.1 | MetaCyc_GHJF_2010_MONOMER | -
MNXR32268_i: 3-Phosphoserine:2-oxoglutarate aminotransferase | 2-oxoglutarate + O-phospho-L-serine <-> 3-phospho-hydroxypyruvate + L-glutamate | intracellular | 2.6.1.52 | Gbro_1258 or MetaCyc_GHJF_1274_MONOMER | -
MNXR861_i: ATP:L-aspartate 4-phosphotransferase | ATP + L-aspartate(1-) <-> 4-phosphonato-L-aspartic acid(2-) + ADP | intracellular | 2.7.2.4 | Gbro_0462 or MetaCyc_GHJF_471_MONOMER | -
MNXR7024_i: Creatine amidinohydrolase | H2O + creatine zwitterion <-> urea + sarcosine | intracellular | 3.5.3.3 | MetaCyc_GHJF_4121_MONOMER | -

Genes: Gbro_0176, Gbro_0994, Gbro_1642, Gbro_3094, Gbro_3192, MetaCyc_GHJF_179_MONOMER, MetaCyc_GHJF_1042_MONOMER, MetaCyc_GHJF_1661_MONOMER, MetaCyc_GHJF_1824_MONOMER, MetaCyc_GHJF_2472_MONOMER, MetaCyc_GHJF_3127_MONOMER, MetaCyc_GHJF_3228_MONOMER, MetaCyc_GHJF_3950_MONOMER, MetaCyc_GHJF_4557_MONOMER, Gbro_2064, MetaCyc_GHJF_2093_MONOMER, Gbro_2066, MetaCyc_GHJF_2095_MONOMER, Gbro_2065, MetaCyc_GHJF_2094_MONOMER, Gbro_0856, MetaCyc_GHJF_240_MONOMER, MetaCyc_GHJF_863_MONOMER, MetaCyc_GHJF_965_MONOMER, Gbro_3065, MetaCyc_GHJF_3097_MONOMER, Gbro_3225, MetaCyc_GHJF_3263_MONOMER, Gbro_1617, MetaCyc_GHJF_1636_MONOMER, MetaCyc_GHJF_1990_MONOMER, Gbro_0462, MetaCyc_GHJF_471_MONOMER, Gbro_1258, MetaCyc_GHJF_1274_MONOMER, Gbro_4607, Gbro_3280, MetaCyc_GHJF_3318_MONOMER, Gbro_1663, Gbro_3071, MetaCyc_GHJF_1682_MONOMER, MetaCyc_GHJF_1932_MONOMER, Gbro_1619, Gbro_1756, Gbro_2990, MetaCyc_GHJF_1638_MONOMER, MetaCyc_GHJF_3022_MONOMER, Gbro_1902, Gbro_4648, MetaCyc_GHJF_1922_MONOMER, Gbro_0463, MetaCyc_GHJF_472_MONOMER, Gbro_1903, MetaCyc_GHJF_1923_MONOMER, Gbro_2769, Gbro_1901, MetaCyc_GHJF_2757_MONOMER, MetaCyc_GHJF_1921_MONOMER, Gbro_2005, Gbro_0745, Gbro_1792, Gbro_4489, Gbro_0675, MetaCyc_GHJF_686_MONOMER, Gbro_2946, Gbro_2947, Gbro_4783, MetaCyc_GHJF_2979_MONOMER, MetaCyc_GHJF_4824_MONOMER, Gbro_2445, MetaCyc_GHJF_2010_MONOMER, MetaCyc_GHJF_4432_MONOMER, MetaCyc_GHJF_4121_MONOMER